De Novo Triacylglycerol Biosynthesis TG(a-25:0/a-21:0/13:0) (PW164975)

Organism: Bos taurus
Category: Metabolic
Propagated by homology from PW040105

Summary:
A triglyceride (TG, triacylglycerol, TAG, or triacylglyceride) is an ester derived from glycerol and three fatty acids. Triglycerides are the main constituents of body fat in humans and other animals, as well as vegetable fat. They are also present in the blood to enable the bidirectional transference of adipose fat and blood glucose from the liver, and are a major component of human skin oils. (Wikipedia) De novo biosynthesis of triglycerides is also known as the phosphatidic acid pathway, and it is mainly associated with the liver and adipose tissue. All membrane-localized enzymes are coloured dark green in the image. First, dihydroxyacetone phosphate (or glycerone phosphate) from glycolysis is used by the cytosolic enzyme glycerol-3-phosphate dehydrogenase [NAD(+)] to synthesize sn-glycerol 3-phosphate. Second, the mitochondrial outer membrane enzyme glycerol-3-phosphate acyltransferase esterifies an acyl-group to the sn-1 position of sn-glycerol 3-phosphate to form 1-acyl-sn-glycerol 3-phosphate (lysophosphatidic acid or LPA). The next three steps are localized to the endoplasmic reticulum membrane. The enzyme 1-acyl-sn-glycerol-3-phosphate acyltransferase converts LPA into phosphatidic acid (1,2-diacyl-sn-glycerol 3-phosphate) by esterifying an acyl-group to the sn-2 position of the glycerol backbone. Next, magnesium-dependent phosphatidate phosphatase catalyzes the conversion of phosphatidic acid into diacylglycerol. Last, the enzyme diacylglycerol O-acyltransferase synthesizes triacylglycerol from diacylglycerol and a fatty acyl-CoA.

Reactions among these elements:
1. Dihydroxyacetone phosphate + NADH => Glycerol 3-phosphate + NAD; enzyme: Glycerol-3-phosphate dehydrogenase [NAD(+)], cytoplasmic (GPD1)
2. Anteisopentacosanoyl-CoA + Glycerol 3-phosphate => Coenzyme A + LysoPA(a-25:0/0:0); enzyme: Glycerol-3-phosphate acyltransferase (GNPAT)
3. LysoPA(a-25:0/0:0) + Anteisoheneicosanoyl-CoA => Coenzyme A + PA(a-25:0/a-21:0); enzyme: 1-Acyl-sn-glycerol-3-phosphate acyltransferase
4. PA(a-25:0/a-21:0) + Water => DG(a-25:0/a-21:0/0:0) + Phosphate; enzyme: Phosphatidate phosphatase
5. DG(a-25:0/a-21:0/0:0) + Tridecanoyl-CoA => TG(a-25:0/a-21:0/13:0) + Coenzyme A; enzyme: Diacylglycerol O-acyltransferase

Proteins:
Glycerol-3-phosphate dehydrogenase [NAD(+)], cytoplasmic (GPD1, Q5EA88)

Metabolites:
Anteisoheneicosanoyl-CoA; Anteisopentacosanoyl-CoA; Coenzyme A; DG(a-25:0/a-21:0/0:0); Dihydroxyacetone phosphate; Glycerol 3-phosphate; Hydrogen Ion; LysoPA(a-25:0/0:0); NAD; NADH; PA(a-25:0/a-21:0); Phosphate; TG(a-25:0/a-21:0/13:0); Tridecanoyl-CoA; Water